KBase model GCF_000260985.3: Citric Acid Cycle
Organism: Methylophaga nitratireducenticrescens
3 reactions and 3 genes.
The model file names no subsystems; reactions are grouped by the subsystem or pathway that their identifiers have in BiGG, VMH, KEGG or MetaCyc, so a group may be only a fragment of its pathway.

1. fumarate reductase (rxn08528_c0), EC 1.3.99.1
   Fumarate + 2-Demethylmenaquinol 8 ⇌ Succinate + 2-Demethylmenaquinone 8  (cytosol)
   Genes: Q7A_RS07560 or (Q7A_RS07565 and Q7A_RS07560)

2. fumarate reductase (rxn08527_c0), EC 1.3.99.1
   Fumarate + Menaquinol 8 ⇌ Succinate + Menaquinone 8  (cytosol)
   Genes: Q7A_RS07560 or (Q7A_RS07565 and Q7A_RS07560)

3. Malate dehydrogenase (menaquinone 8 as acceptor) (rxn08901_c0), EC 1.1.99.16
   L-Malate + Menaquinone 8 → Oxaloacetate + Menaquinol 8  (cytosol)
   Genes: Q7A_RS10800

Genes: Q7A_RS07560, Q7A_RS07565, Q7A_RS10800